Galactose metabolism in Staphylococcus epidermidis NIHLM020
Subsystem of AGORA2 Staphylococcus epidermidis NIHLM020, a genome-scale metabolic model of Staphylococcus epidermidis NIHLM020, version 2.01. It holds 6 reactions and 10 genes.

reaction | equation | compartment | EC | gene rule | PMID
6-phospho-beta-galactosidase | H2O + Lactose 6-phosphate ⇌ 6-Phospho-D-galactose + beta D-glucose | cytosol | 3.2.1.85 | HMPREF9981_RS02565 or lacG [WP_001832731.1] | -
galactose-6-phosphate isomerase | 6-Phospho-D-galactose ⇌ D-Tagatose 6-phosphate | cytosol | 5.3.1.26 | HMPREF9981_RS02535 or HMPREF9981_RS02540 | -
2-dehydro-3-deoxy-6-phosphogalactonate aldolase | 2-Dehydro-3-deoxy-D-galactonate 6-phosphate ⇌ Glyceraldehyde 3-phosphate + Pyruvate | cytosol | 4.1.2.21 | HMPREF9981_RS01070 or folB [WP_001832204.1] | -
Tagatose-bisphosphate aldolase | D-Tagatose 1,6-biphosphate ⇌ Dihydroxyacetone phosphate + Glyceraldehyde 3-phosphate | cytosol | 4.1.2.40 | HMPREF9981_RS02550 | -
UTP-Glucose-1-Phosphate Uridylyltransferase | D-Glucose 1-phosphate + H+ + UTP ⇌ Diphosphate + UDPglucose | cytosol | 2.7.7.9 | WP_001831553.1 or HMPREF9981_RS03595 | -
UDPglucose 4-Epimerase | UDPglucose ⇌ UDP-D-galactose(2-) | cytosol | 5.1.3.2 | EQW00_RS11050 [WP_001832307.1] | -